Listeria_monocytogenes_J0161_SEED_model (yw595/SEED): Methionine Biosynthesis
Organism: Listeria monocytogenes J0161
19 reactions and 14 genes.

1. 5-methyltetrahydrofolate:NAD+ oxidoreductase (rxn04954), EC 1.5.1.20
   NAD + 5-Methyltetrahydrofolate <-> NADH + H+ + 5-10-Methylenetetrahydrofolate  (cytosol)
   Genes: peg.749

2. 5-methyltetrahydrofolate:NADP+ oxidoreductase (rxn00910), EC 1.5.1.20
   NADP + 5-Methyltetrahydrofolate <-> NADPH + H+ + 5-10-Methylenetetrahydrofolate  (cytosol)
   Genes: peg.749

3. L-Homoserine:NADP+ oxidoreductase (rxn01302), EC 1.1.1.3
   NADP + L-Homoserine <-> NADPH + H+ + L-Aspartate4-semialdehyde  (cytosol)
   Genes: peg.2566

4. serine O-acetyltransferase (rxn00423), EC 2.3.1.30
   Acetyl-CoA + L-Serine -> CoA + O-Acetyl-L-serine  (cytosol)
   Genes: peg.989

5. O3-Acetyl-L-serine acetate-lyase (adding hydrogen sulfide) (rxn00649), EC 2.5.1.65
   H2S + O-Acetyl-L-serine -> Acetate + H+ + L-Cysteine  (cytosol)
   Genes: peg.818

6. O-Acetyl-L-homoserine acetate-lyase (adding methanethiol) (rxn06078), EC 2.5.1.49
   H2S2O3 + O-Acetyl-L-homoserine + trdrd <-> Acetate + Sulfite + Homocysteine + trdox  (cytosol)
   Genes: peg.1632

7. O-Acetyl-L-homoserine succinate-lyase (adding cysteine) (rxn02302), EC 2.5.1.49
   L-Cysteine + O-Acetyl-L-homoserine <-> Acetate + Cystathionine  (cytosol)
   Genes: peg.751

8. cysteine synthase (Thiosulfate) (rxn05733), EC 4.2.99.8
   H2S2O3 + O-Acetyl-L-serine + trdrd <-> Acetate + Sulfite + L-Cysteine + trdox  (cytosol)
   Genes: peg.818

9. O-Succinyl-L-homoserine succinate-lyase (adding cysteine) (rxn01816), EC 4.2.99.9
   Succinate + Cystathionine <-> L-Cysteine + O-Succinyl-L-homoserine  (cytosol)
   Genes: peg.751

10. O-Succinyl-L-homoserine succinate-lyase (adding cysteine) (rxn00740), EC 2.5.1.48
   H2O + O-Succinyl-L-homoserine -> NH3 + Succinate + H+ + 2-Oxobutyrate  (cytosol)
   Genes: peg.751

11. O-Succinyl-L-homoserine succinate-lyase (adding cysteine) (rxn05957), EC 2.5.1.48
   H2S + O-Succinyl-L-homoserine <-> Succinate + H+ + Homocysteine  (cytosol)
   Genes: peg.1632

12. 5-Methyltetrahydropteroyltri-L-glutamate:L-homocysteine (rxn03052), EC 2.1.1.14
   Homocysteine + 5-Methyltetrahydropteroyltri-L-glutamate <-> L-Methionine + Tetrahydropteroyltri-L-glutamate  (cytosol)
   Genes: peg.752

13. ATP:L-methione S-adenosyltransferase (rxn00126), EC 2.5.1.6
   H2O + ATP + L-Methionine -> Phosphate + PPi + S-Adenosyl-L-methionine  (cytosol)
   Genes: peg.734

14. S-(5-deoxy-D-ribos-5-yl)-L-homocysteine homocysteine-lyase (rxn05958), EC 4.4.1.21
   S-Ribosylhomocysteine <-> Homocysteine + 4-5-dihydroxy-2-3-pentanedione  (cytosol)
   Genes: peg.2273

15. Cystathionine L-homocysteine-lyase (deaminating) (rxn00950), EC 4.4.1.8
   H2O + Cystathionine -> NH3 + Pyruvate + Homocysteine  (cytosol)
   Genes: peg.750

16. ATP:L-homoserine O-phosphotransferase (rxn01300), EC 2.7.1.39
   ATP + L-Homoserine <-> ADP + O-Phospho-L-homoserine  (cytosol)
   Genes: peg.2568

17. S-Adenosyl-L-homocysteine homocysteinylribohydrolase (rxn00143), EC 3.2.2.9
   H2O + S-Adenosyl-homocysteine <-> Adenine + S-Ribosylhomocysteine  (cytosol)
   Genes: (peg.1243) or (peg.1244)

18. Acetyl-CoA:L-homoserine O-acetyltransferase (rxn01303), EC 2.3.1.31
   Acetyl-CoA + L-Homoserine -> CoA + O-Acetyl-L-homoserine  (cytosol)
   Genes: peg.1631

19. O-Acetyl-L-homoserine acetate-lyase (adding methanethiol) (rxn00952), EC 2.5.1.49
   H2S + O-Acetyl-L-homoserine -> Acetate + H+ + Homocysteine  (cytosol)
   Genes: peg.1632

Genes: peg.1632, peg.749, peg.752, peg.2566, peg.751, peg.989, peg.818, peg.2568, peg.750, peg.1243, peg.1244, peg.2273, peg.1631, peg.734